bin6.mdl (vicru93/Community-scale-metabolic-modelling-in-AD): Lysine biosynthesis
Organism: an organism or community that the file does not name
9 reactions and 12 genes.
The model file names no subsystems; reactions are grouped by the subsystem or pathway that their identifiers have in BiGG, VMH, KEGG or MetaCyc, so a group may be only a fragment of its pathway.

- ATP + meso-2,6-Diaminopimelate + UDP-N-acetylmuramoyl-L-alanyl-D-glutamate => ADP + Phosphate + H+ + UDP-N-acetylmuramoyl-L-alanyl-D-gamma-glutamyl-meso-2-6-diaminopimelate in the cytosol. UDP-N-acetylmuramoyl-L-alanyl-D-glutamate:(L)-meso-2,6-diaminoheptanedioate gamma-ligase (ADP-forming) (EC 6.3.2.13), encoded by bin6.fa_assembly.RAST.CDS.320 and bin6.fa_assembly.RAST.CDS.320_mRNA.
- ATP + Ala-Ala + UDP-N-acetylmuramoyl-L-alanyl-D-gamma-glutamyl-meso-2-6-diaminopimelate => ADP + Phosphate + H+ + UDP-N-acetylmuramoyl-L-alanyl-D-glutamyl-6-carboxy-L-lysyl-D-alanyl- D-alanine in the cytosol. UDP-N-acetylmuramoyl-L-alanyl-D-glutamyl-meso-2,6-diaminoheptanedioate:D-alanyl-D-alanine ligase(ADP-forming) (EC 6.3.2.10, 6.3.2.15), encoded by bin6.fa_assembly.RAST.CDS.1633 and bin6.fa_assembly.RAST.CDS.1633_mRNA.
- H2O + NADP + meso-2,6-Diaminopimelate <=> NADPH + NH3 + H+ + L-2-Amino-6-oxopimelate in the cytosol. meso-2,6-diaminoheptanedioate:NADP+ oxidoreductase (deaminating) (EC 1.4.1.16), encoded by bin6.fa_assembly.RAST.CDS.1700 and bin6.fa_assembly.RAST.CDS.1700_mRNA.
- L-2-Amino-6-oxopimelate => H2O + H+ + tetrahydrodipicolinate in the cytosol. rxn03012 (EC 3.5.99.-), no gene assigned.
- NADP + tetrahydrodipicolinate <=> NADPH + H+ + Dihydrodipicolinate in the cytosol. 2,3,4,5-Tetrahydrodipicolinate:NADP+ oxidoreductase (EC 1.3.1.26), encoded by bin6.fa_assembly.RAST.CDS.1605_mRNA and bin6.fa_assembly.RAST.CDS.1605.
- H2O + NADP + tetrahydrodipicolinate <=> NADPH + H+ + (2S,4S)-4-Hydroxy-2,3,4,5-tetrahydrodipicolinate in the cytosol. 2,3,4,5-tetrahydrodipicolinate:NADP+ 4-oxidoreductase, encoded by bin6.fa_assembly.RAST.CDS.1605_mRNA and bin6.fa_assembly.RAST.CDS.1605.
- H2O + NAD + tetrahydrodipicolinate <=> NADH + H+ + (2S,4S)-4-Hydroxy-2,3,4,5-tetrahydrodipicolinate in the cytosol. 2,3,4,5-tetrahydrodipicolinate:NAD+ 4-oxidoreductase (EC 1.17.1.8), encoded by bin6.fa_assembly.RAST.CDS.1605_mRNA and bin6.fa_assembly.RAST.CDS.1605.
- H+ + meso-2,6-Diaminopimelate => CO2 + L-Lysine in the cytosol. meso-2,6-diaminoheptanedioate carboxy-lyase (L-lysine-forming) (EC 4.1.1.20), encoded by bin6.fa_assembly.RAST.CDS.1602 and bin6.fa_assembly.RAST.CDS.1602_mRNA.
- Pyruvate + L-Aspartate4-semialdehyde => H2O + H+ + (2S,4S)-4-Hydroxy-2,3,4,5-tetrahydrodipicolinate in the cytosol. L-aspartate-4-semialdehyde hydro-lyase [adding pyruvate and cyclizing; (2S,4S)-4-hydroxy-2,3,4,5-tetrahydrodipicolinate-forming] (EC 4.3.3.7), encoded by bin6.fa_assembly.RAST.CDS.1604_mRNA and bin6.fa_assembly.RAST.CDS.1604.